Metabolic pathways - Stutzerimonas kunmingensis (part 1 of 8)
KEGG pathway pkg01100
Organism: Stutzerimonas kunmingensis (Prokaryotes > Bacteria > other Gammaproteobacteria > Stutzerimonas)
Genes are placed on KEGG's reference pathway by orthology. The organism may not use every step.
Class: Pathway map

Fatty acid biosynthesis, elongation (module M00083, complete in this genome):
Step 1: Acetyl-[acyl-carrier protein] + Malonyl-[acyl-carrier protein] <=> Acetoacetyl-[acp]. Acetyl-[acyl-carrier protein] + Malonyl-[acyl-carrier protein] <=> Acetoacetyl-[acp] + CO2 + Acyl-carrier protein (R04355, EC 2.3.1.179, 2.3.1.41). Catalysed by 3-oxoacyl-[acyl-carrier-protein] synthase I: fabB (LW136_10635), LW136_19380; 3-oxoacyl-[acyl-carrier-protein] synthase II: fabF (LW136_14725), LW136_19395.
Step 2: Acetoacetyl-[acp] <=> (3R)-3-Hydroxybutanoyl-[acyl-carrier protein]. (3R)-3-Hydroxybutanoyl-[acyl-carrier protein] + NADP+ <=> Acetoacetyl-[acp] + NADPH + H+ (R04533, EC 1.1.1.100). Catalysed by 3-oxoacyl-[acyl-carrier protein] reductase: LW136_05485, fabG (LW136_14735), fabG (LW136_19390).
Step 3: (3R)-3-Hydroxybutanoyl-[acyl-carrier protein] <=> But-2-enoyl-[acyl-carrier protein]. (3R)-3-Hydroxybutanoyl-[acyl-carrier protein] <=> But-2-enoyl-[acyl-carrier protein] + H2O (R04428, EC 4.2.1.59). Catalysed by 3-hydroxyacyl-[acyl-carrier protein] dehydratase / trans-2-decenoyl-[acyl-carrier protein] isomerase: fabA (LW136_10640); 3-hydroxyacyl-[acyl-carrier-protein] dehydratase: fabZ (LW136_08655).
Step 4: But-2-enoyl-[acyl-carrier protein] <=> Butyryl-[acp]. Butyryl-[acp] + NAD+ <=> But-2-enoyl-[acyl-carrier protein] + NADH + H+ (R04429, EC 1.3.1.9). Catalysed by enoyl-[acyl-carrier protein] reductase I: fabI (LW136_12650). Alternatively: Butyryl-[acp] + NADP+ <=> But-2-enoyl-[acyl-carrier protein] + NADPH + H+ (R04430, EC 1.3.1.10). Catalysed by enoyl-[acyl-carrier protein] reductase I: fabI.
Step 5: Butyryl-[acp] + Malonyl-[acyl-carrier protein] <=> 3-Oxohexanoyl-[acp]. Butyryl-[acp] + Malonyl-[acyl-carrier protein] <=> 3-Oxohexanoyl-[acp] + CO2 + Acyl-carrier protein (R04952, EC 2.3.1.179, 2.3.1.41). Catalysed by 3-oxoacyl-[acyl-carrier-protein] synthase I: fabB, LW136_19380; 3-oxoacyl-[acyl-carrier-protein] synthase II: fabF, LW136_19395.
Step 6: 3-Oxohexanoyl-[acp] <=> (3R)-3-Hydroxyhexanoyl-[acyl-carrier protein]. (3R)-3-Hydroxyhexanoyl-[acyl-carrier protein] + NADP+ <=> 3-Oxohexanoyl-[acp] + NADPH + H+ (R04953, EC 1.1.1.100). Catalysed by 3-oxoacyl-[acyl-carrier protein] reductase: LW136_05485, fabG.
Step 7: (3R)-3-Hydroxyhexanoyl-[acyl-carrier protein] <=> trans-Hex-2-enoyl-[acp]. (3R)-3-Hydroxyhexanoyl-[acyl-carrier protein] <=> trans-Hex-2-enoyl-[acp] + H2O (R04954, EC 4.2.1.59). Catalysed by 3-hydroxyacyl-[acyl-carrier protein] dehydratase / trans-2-decenoyl-[acyl-carrier protein] isomerase: fabA; 3-hydroxyacyl-[acyl-carrier-protein] dehydratase: fabZ.
Step 8: trans-Hex-2-enoyl-[acp] <=> Hexanoyl-[acp]. Hexanoyl-[acp] + NAD+ <=> trans-Hex-2-enoyl-[acp] + NADH + H+ (R04955, EC 1.3.1.9). Catalysed by enoyl-[acyl-carrier protein] reductase I: fabI. Alternatively: Hexanoyl-[acp] + NADP+ <=> trans-Hex-2-enoyl-[acp] + NADPH + H+ (R04956, EC 1.3.1.10). Catalysed by enoyl-[acyl-carrier protein] reductase I: fabI.
Step 9: Hexanoyl-[acp] + Malonyl-[acyl-carrier protein] <=> 3-Oxooctanoyl-[acp]. Hexanoyl-[acp] + Malonyl-[acyl-carrier protein] <=> 3-Oxooctanoyl-[acp] + CO2 + Acyl-carrier protein (R04957, EC 2.3.1.179, 2.3.1.41). Catalysed by 3-oxoacyl-[acyl-carrier-protein] synthase I: fabB, LW136_19380; 3-oxoacyl-[acyl-carrier-protein] synthase II: fabF, LW136_19395.
Step 10: 3-Oxooctanoyl-[acp] <=> (3R)-3-Hydroxyoctanoyl-[acyl-carrier protein]. (3R)-3-Hydroxyoctanoyl-[acyl-carrier protein] + NADP+ <=> 3-Oxooctanoyl-[acp] + NADPH + H+ (R04536, EC 1.1.1.100). Catalysed by 3-oxoacyl-[acyl-carrier protein] reductase: LW136_05485, fabG.
Step 11: (3R)-3-Hydroxyoctanoyl-[acyl-carrier protein] <=> trans-Oct-2-enoyl-[acp]. (3R)-3-Hydroxyoctanoyl-[acyl-carrier protein] <=> trans-Oct-2-enoyl-[acp] + H2O (R04537, EC 4.2.1.59). Catalysed by 3-hydroxyacyl-[acyl-carrier protein] dehydratase / trans-2-decenoyl-[acyl-carrier protein] isomerase: fabA; 3-hydroxyacyl-[acyl-carrier-protein] dehydratase: fabZ.
Step 12: trans-Oct-2-enoyl-[acp] <=> Octanoyl-[acp]. Octanoyl-[acp] + NAD+ <=> trans-Oct-2-enoyl-[acp] + NADH + H+ (R04958, EC 1.3.1.9). Catalysed by enoyl-[acyl-carrier protein] reductase I: fabI. Alternatively: Octanoyl-[acp] + NADP+ <=> trans-Oct-2-enoyl-[acp] + NADPH + H+ (R04959, EC 1.3.1.10). Catalysed by enoyl-[acyl-carrier protein] reductase I: fabI.
Step 13: Octanoyl-[acp] + Malonyl-[acyl-carrier protein] <=> 3-Oxodecanoyl-[acp]. Octanoyl-[acp] + Malonyl-[acyl-carrier protein] <=> 3-Oxodecanoyl-[acp] + CO2 + Acyl-carrier protein (R04960, EC 2.3.1.179, 2.3.1.41). Catalysed by 3-oxoacyl-[acyl-carrier-protein] synthase I: fabB, LW136_19380; 3-oxoacyl-[acyl-carrier-protein] synthase II: fabF, LW136_19395.
Step 14: 3-Oxodecanoyl-[acp] <=> (3R)-3-Hydroxydecanoyl-[acyl-carrier protein]. (3R)-3-Hydroxydecanoyl-[acyl-carrier protein] + NADP+ <=> 3-Oxodecanoyl-[acp] + NADPH (R04534, EC 1.1.1.100). Catalysed by 3-oxoacyl-[acyl-carrier protein] reductase: LW136_05485, fabG.
Step 15: (3R)-3-Hydroxydecanoyl-[acyl-carrier protein] <=> trans-Dec-2-enoyl-[acp]. (3R)-3-Hydroxydecanoyl-[acyl-carrier protein] <=> trans-Dec-2-enoyl-[acp] + H2O (R04535, EC 4.2.1.59). Catalysed by 3-hydroxyacyl-[acyl-carrier protein] dehydratase / trans-2-decenoyl-[acyl-carrier protein] isomerase: fabA; 3-hydroxyacyl-[acyl-carrier-protein] dehydratase: fabZ.
Step 16: trans-Dec-2-enoyl-[acp] <=> Decanoyl-[acp]. Decanoyl-[acp] + NAD+ <=> trans-Dec-2-enoyl-[acp] + NADH + H+ (R04961, EC 1.3.1.9). Catalysed by enoyl-[acyl-carrier protein] reductase I: fabI. Alternatively: Decanoyl-[acp] + NADP+ <=> trans-Dec-2-enoyl-[acp] + NADPH + H+ (R04962, EC 1.3.1.10). Catalysed by enoyl-[acyl-carrier protein] reductase I: fabI.
Step 17: Decanoyl-[acp] + Malonyl-[acyl-carrier protein] <=> 3-Oxododecanoyl-[acp]. Decanoyl-[acp] + Malonyl-[acyl-carrier protein] <=> 3-Oxododecanoyl-[acp] + CO2 + Acyl-carrier protein (R04963, EC 2.3.1.179, 2.3.1.41). Catalysed by 3-oxoacyl-[acyl-carrier-protein] synthase I: fabB, LW136_19380; 3-oxoacyl-[acyl-carrier-protein] synthase II: fabF, LW136_19395.
Step 18: 3-Oxododecanoyl-[acp] <=> (3R)-3-Hydroxydodecanoyl-[acyl-carrier protein]. (3R)-3-Hydroxydodecanoyl-[acyl-carrier protein] + NADP+ <=> 3-Oxododecanoyl-[acp] + NADPH + H+ (R04964, EC 1.1.1.100). Catalysed by 3-oxoacyl-[acyl-carrier protein] reductase: LW136_05485, fabG.
Step 19: (3R)-3-Hydroxydodecanoyl-[acyl-carrier protein] <=> trans-Dodec-2-enoyl-[acp]. (3R)-3-Hydroxydodecanoyl-[acyl-carrier protein] <=> trans-Dodec-2-enoyl-[acp] + H2O (R04965, EC 4.2.1.59). Catalysed by 3-hydroxyacyl-[acyl-carrier protein] dehydratase / trans-2-decenoyl-[acyl-carrier protein] isomerase: fabA; 3-hydroxyacyl-[acyl-carrier-protein] dehydratase: fabZ.
Step 20: trans-Dodec-2-enoyl-[acp] <=> Dodecanoyl-[acyl-carrier protein]. Dodecanoyl-[acyl-carrier protein] + NAD+ <=> trans-Dodec-2-enoyl-[acp] + NADH + H+ (R04724, EC 1.3.1.9). Catalysed by enoyl-[acyl-carrier protein] reductase I: fabI. Alternatively: Dodecanoyl-[acyl-carrier protein] + NADP+ <=> trans-Dodec-2-enoyl-[acp] + NADPH + H+ (R04725, EC 1.3.1.10). Catalysed by enoyl-[acyl-carrier protein] reductase I: fabI.
Step 21: Dodecanoyl-[acyl-carrier protein] + Malonyl-[acyl-carrier protein] <=> 3-Oxotetradecanoyl-[acp]. Dodecanoyl-[acyl-carrier protein] + Malonyl-[acyl-carrier protein] <=> 3-Oxotetradecanoyl-[acp] + CO2 + Acyl-carrier protein (R04726, EC 2.3.1.179, 2.3.1.41). Catalysed by 3-oxoacyl-[acyl-carrier-protein] synthase I: fabB, LW136_19380; 3-oxoacyl-[acyl-carrier-protein] synthase II: fabF, LW136_19395.
Step 22: 3-Oxotetradecanoyl-[acp] <=> (3R)-3-Hydroxytetradecanoyl-[acyl-carrier protein]. (3R)-3-Hydroxytetradecanoyl-[acyl-carrier protein] + NADP+ <=> 3-Oxotetradecanoyl-[acp] + NADPH + H+ (R04566, EC 1.1.1.100). Catalysed by 3-oxoacyl-[acyl-carrier protein] reductase: LW136_05485, fabG.
Step 23: (3R)-3-Hydroxytetradecanoyl-[acyl-carrier protein] <=> trans-Tetradec-2-enoyl-[acp]. (3R)-3-Hydroxytetradecanoyl-[acyl-carrier protein] <=> trans-Tetradec-2-enoyl-[acp] + H2O (R04568, EC 4.2.1.59). Catalysed by 3-hydroxyacyl-[acyl-carrier protein] dehydratase / trans-2-decenoyl-[acyl-carrier protein] isomerase: fabA; 3-hydroxyacyl-[acyl-carrier-protein] dehydratase: fabZ.
Step 24: trans-Tetradec-2-enoyl-[acp] <=> Tetradecanoyl-[acp]. Tetradecanoyl-[acp] + NAD+ <=> trans-Tetradec-2-enoyl-[acp] + NADH + H+ (R04966, EC 1.3.1.9). Catalysed by enoyl-[acyl-carrier protein] reductase I: fabI. Alternatively: Tetradecanoyl-[acp] + NADP+ <=> trans-Tetradec-2-enoyl-[acp] + NADPH + H+ (R04967, EC 1.3.1.10). Catalysed by enoyl-[acyl-carrier protein] reductase I: fabI.
Step 25: Tetradecanoyl-[acp] + Malonyl-[acyl-carrier protein] <=> 3-Oxohexadecanoyl-[acp]. Tetradecanoyl-[acp] + Malonyl-[acyl-carrier protein] <=> 3-Oxohexadecanoyl-[acp] + CO2 + Acyl-carrier protein (R04968, EC 2.3.1.179, 2.3.1.41). Catalysed by 3-oxoacyl-[acyl-carrier-protein] synthase I: fabB, LW136_19380; 3-oxoacyl-[acyl-carrier-protein] synthase II: fabF, LW136_19395.
Step 26: 3-Oxohexadecanoyl-[acp] <=> (3R)-3-Hydroxypalmitoyl-[acyl-carrier protein]. (3R)-3-Hydroxypalmitoyl-[acyl-carrier protein] + NADP+ <=> 3-Oxohexadecanoyl-[acp] + NADPH + H+ (R04543, EC 1.1.1.100). Catalysed by 3-oxoacyl-[acyl-carrier protein] reductase: LW136_05485, fabG.
Step 27: (3R)-3-Hydroxypalmitoyl-[acyl-carrier protein] <=> trans-Hexadec-2-enoyl-[acp]. (3R)-3-Hydroxypalmitoyl-[acyl-carrier protein] <=> trans-Hexadec-2-enoyl-[acp] + H2O (R04544, EC 4.2.1.59). Catalysed by 3-hydroxyacyl-[acyl-carrier protein] dehydratase / trans-2-decenoyl-[acyl-carrier protein] isomerase: fabA; 3-hydroxyacyl-[acyl-carrier-protein] dehydratase: fabZ.
Step 28: trans-Hexadec-2-enoyl-[acp] <=> Hexadecanoyl-[acp]. Hexadecanoyl-[acp] + NAD+ <=> trans-Hexadec-2-enoyl-[acp] + NADH + H+ (R04969, EC 1.3.1.9). Catalysed by enoyl-[acyl-carrier protein] reductase I: fabI. Alternatively: Hexadecanoyl-[acp] + NADP+ <=> trans-Hexadec-2-enoyl-[acp] + NADPH + H+ (R04970, EC 1.3.1.10). Catalysed by enoyl-[acyl-carrier protein] reductase I: fabI.

beta-Oxidation (module M00087, complete in this genome):
Step 1: Palmitoyl-CoA <=> trans-Hexadec-2-enoyl-CoA. Palmitoyl-CoA + FAD <=> trans-Hexadec-2-enoyl-CoA + FADH2 (R01279, EC 1.3.8.7, 1.3.99.-). Catalysed by acyl-CoA dehydrogenase: LW136_03550, LW136_09770, LW136_12335; acyl-CoA dehydrogenase: LW136_09405.
Step 2: trans-Hexadec-2-enoyl-CoA <=> (S)-3-Hydroxyhexadecanoyl-CoA. (S)-3-Hydroxyhexadecanoyl-CoA <=> trans-Hexadec-2-enoyl-CoA + H2O (R04738, EC 4.2.1.17). Catalysed by enoyl-CoA hydratase: LW136_10805; 3-hydroxyacyl-CoA dehydrogenase / enoyl-CoA hydratase / 3-hydroxybutyryl-CoA epimerase / enoyl-CoA isomerase: fadB (LW136_09845).
Step 3: (S)-3-Hydroxyhexadecanoyl-CoA <=> 3-Oxopalmitoyl-CoA. (S)-3-Hydroxyhexadecanoyl-CoA + NAD+ <=> 3-Oxopalmitoyl-CoA + NADH + H+ (R04737, EC 1.1.1.35). Catalysed by 3-hydroxyacyl-CoA dehydrogenase / enoyl-CoA hydratase / 3-hydroxybutyryl-CoA epimerase / enoyl-CoA isomerase: fadB; 3-hydroxyacyl-CoA dehydrogenase: LW136_21865.
Step 4: 3-Oxopalmitoyl-CoA <=> Tetradecanoyl-CoA + Acetyl-CoA. Tetradecanoyl-CoA + Acetyl-CoA <=> CoA + 3-Oxopalmitoyl-CoA (R03991, EC 2.3.1.16). Catalysed by acetyl-CoA acyltransferase: fadA (LW136_09850), LW136_14010.
Step 5: Tetradecanoyl-CoA <=> trans-Tetradec-2-enoyl-CoA. Tetradecanoyl-CoA + FAD <=> trans-Tetradec-2-enoyl-CoA + FADH2 (R03990, EC 1.3.8.7, 1.3.99.-). Catalysed by acyl-CoA dehydrogenase: LW136_03550, LW136_09770, LW136_12335; acyl-CoA dehydrogenase: LW136_09405.
Step 6: trans-Tetradec-2-enoyl-CoA <=> (S)-3-Hydroxytetradecanoyl-CoA. (S)-3-Hydroxytetradecanoyl-CoA <=> trans-Tetradec-2-enoyl-CoA + H2O (R04740, EC 4.2.1.17). Catalysed by enoyl-CoA hydratase: LW136_10805; 3-hydroxyacyl-CoA dehydrogenase / enoyl-CoA hydratase / 3-hydroxybutyryl-CoA epimerase / enoyl-CoA isomerase: fadB.
Step 7: (S)-3-Hydroxytetradecanoyl-CoA <=> 3-Oxotetradecanoyl-CoA. (S)-3-Hydroxytetradecanoyl-CoA + NAD+ <=> 3-Oxotetradecanoyl-CoA + NADH (R04739, EC 1.1.1.35). Catalysed by 3-hydroxyacyl-CoA dehydrogenase / enoyl-CoA hydratase / 3-hydroxybutyryl-CoA epimerase / enoyl-CoA isomerase: fadB; 3-hydroxyacyl-CoA dehydrogenase: LW136_21865.
Step 8: 3-Oxotetradecanoyl-CoA <=> Lauroyl-CoA + Acetyl-CoA. Lauroyl-CoA + Acetyl-CoA <=> CoA + 3-Oxotetradecanoyl-CoA (R03858, EC 2.3.1.16). Catalysed by acetyl-CoA acyltransferase: fadA, LW136_14010.
Step 9: Lauroyl-CoA <=> 2-trans-Dodecenoyl-CoA. Lauroyl-CoA + FAD <=> 2-trans-Dodecenoyl-CoA + FADH2 (R03857, EC 1.3.8.7, 1.3.99.-). Catalysed by acyl-CoA dehydrogenase: LW136_03550, LW136_09770, LW136_12335; acyl-CoA dehydrogenase: LW136_09405.
Step 10: 2-trans-Dodecenoyl-CoA <=> (S)-3-Hydroxydodecanoyl-CoA. (S)-3-Hydroxydodecanoyl-CoA <=> 2-trans-Dodecenoyl-CoA + H2O (R04170, EC 4.2.1.17). Catalysed by enoyl-CoA hydratase: LW136_10805; 3-hydroxyacyl-CoA dehydrogenase / enoyl-CoA hydratase / 3-hydroxybutyryl-CoA epimerase / enoyl-CoA isomerase: fadB.
Step 11: (S)-3-Hydroxydodecanoyl-CoA <=> 3-Oxododecanoyl-CoA. (S)-3-Hydroxydodecanoyl-CoA + NAD+ <=> 3-Oxododecanoyl-CoA + NADH + H+ (R04741, EC 1.1.1.35). Catalysed by 3-hydroxyacyl-CoA dehydrogenase / enoyl-CoA hydratase / 3-hydroxybutyryl-CoA epimerase / enoyl-CoA isomerase: fadB; 3-hydroxyacyl-CoA dehydrogenase: LW136_21865.
Step 12: 3-Oxododecanoyl-CoA <=> Decanoyl-CoA + Acetyl-CoA. Decanoyl-CoA + Acetyl-CoA <=> CoA + 3-Oxododecanoyl-CoA (R04742, EC 2.3.1.16). Catalysed by acetyl-CoA acyltransferase: fadA, LW136_14010.
Step 13: Decanoyl-CoA <=> trans-Dec-2-enoyl-CoA. Decanoyl-CoA + FAD <=> trans-Dec-2-enoyl-CoA + FADH2 (R04754, EC 1.3.8.7, 1.3.99.-). Catalysed by acyl-CoA dehydrogenase: LW136_03550, LW136_09770, LW136_12335; acyl-CoA dehydrogenase: LW136_09405.
Step 14: trans-Dec-2-enoyl-CoA <=> (S)-Hydroxydecanoyl-CoA. (S)-Hydroxydecanoyl-CoA <=> trans-Dec-2-enoyl-CoA + H2O (R04744, EC 4.2.1.17). Catalysed by enoyl-CoA hydratase: LW136_10805; 3-hydroxyacyl-CoA dehydrogenase / enoyl-CoA hydratase / 3-hydroxybutyryl-CoA epimerase / enoyl-CoA isomerase: fadB.
Step 15: (S)-Hydroxydecanoyl-CoA <=> 3-Oxodecanoyl-CoA. (S)-Hydroxydecanoyl-CoA + NAD+ <=> 3-Oxodecanoyl-CoA + NADH + H+ (R04743, EC 1.1.1.35). Catalysed by 3-hydroxyacyl-CoA dehydrogenase: LW136_21865.
Step 16: 3-Oxodecanoyl-CoA <=> Octanoyl-CoA + Acetyl-CoA. Octanoyl-CoA + Acetyl-CoA <=> CoA + 3-Oxodecanoyl-CoA (R03778, EC 2.3.1.16). Catalysed by acetyl-CoA acyltransferase: fadA, LW136_14010.
Step 17: Octanoyl-CoA <=> trans-Oct-2-enoyl-CoA. Octanoyl-CoA + FAD <=> trans-Oct-2-enoyl-CoA + FADH2 (R03777, EC 1.3.8.7, 1.3.99.-). Catalysed by acyl-CoA dehydrogenase: LW136_03550, LW136_09770, LW136_12335; acyl-CoA dehydrogenase: LW136_09405.
Step 18: trans-Oct-2-enoyl-CoA <=> (S)-3-Hydroxyoctanoyl-CoA. (S)-3-Hydroxyoctanoyl-CoA <=> trans-Oct-2-enoyl-CoA + H2O (R04746, EC 4.2.1.17). Catalysed by enoyl-CoA hydratase: LW136_10805; 3-hydroxyacyl-CoA dehydrogenase / enoyl-CoA hydratase / 3-hydroxybutyryl-CoA epimerase / enoyl-CoA isomerase: fadB.
Step 19: (S)-3-Hydroxyoctanoyl-CoA <=> 3-Oxooctanoyl-CoA. (S)-3-Hydroxyoctanoyl-CoA + NAD+ <=> 3-Oxooctanoyl-CoA + NADH + H+ (R04745, EC 1.1.1.35). Catalysed by 3-hydroxyacyl-CoA dehydrogenase / enoyl-CoA hydratase / 3-hydroxybutyryl-CoA epimerase / enoyl-CoA isomerase: fadB; 3-hydroxyacyl-CoA dehydrogenase: LW136_21865.
Step 20: 3-Oxooctanoyl-CoA <=> Hexanoyl-CoA + Acetyl-CoA. Hexanoyl-CoA + Acetyl-CoA <=> CoA + 3-Oxooctanoyl-CoA (R04747, EC 2.3.1.16). Catalysed by acetyl-CoA acyltransferase: fadA, LW136_14010.
Step 21: Hexanoyl-CoA <=> trans-Hex-2-enoyl-CoA. Hexanoyl-CoA + FAD <=> trans-Hex-2-enoyl-CoA + FADH2 (R04751, EC 1.3.8.1, 1.3.8.7, 1.3.99.-). Catalysed by butyryl-CoA dehydrogenase: LW136_10770; acyl-CoA dehydrogenase: LW136_03550, LW136_09770, LW136_12335; acyl-CoA dehydrogenase: LW136_09405.
Step 22: trans-Hex-2-enoyl-CoA <=> (S)-Hydroxyhexanoyl-CoA. (S)-Hydroxyhexanoyl-CoA <=> trans-Hex-2-enoyl-CoA + H2O (R04749, EC 4.2.1.17). Catalysed by enoyl-CoA hydratase: LW136_10805; 3-hydroxyacyl-CoA dehydrogenase / enoyl-CoA hydratase / 3-hydroxybutyryl-CoA epimerase / enoyl-CoA isomerase: fadB.
Step 23: (S)-Hydroxyhexanoyl-CoA <=> 3-Oxohexanoyl-CoA. (S)-Hydroxyhexanoyl-CoA + NAD+ <=> 3-Oxohexanoyl-CoA + NADH + H+ (R04748, EC 1.1.1.35). Catalysed by 3-hydroxyacyl-CoA dehydrogenase / enoyl-CoA hydratase / 3-hydroxybutyryl-CoA epimerase / enoyl-CoA isomerase: fadB; 3-hydroxyacyl-CoA dehydrogenase: LW136_21865.
Step 24: 3-Oxohexanoyl-CoA <=> Butanoyl-CoA + Acetyl-CoA. Acetyl-CoA + Butanoyl-CoA <=> CoA + 3-Oxohexanoyl-CoA (R01177, EC 2.3.1.16, 2.3.1.9). Catalysed by acetyl-CoA C-acetyltransferase: LW136_05175, LW136_10765; acetyl-CoA acyltransferase: fadA, LW136_14010.
Step 25: Butanoyl-CoA <=> Crotonoyl-CoA. Butanoyl-CoA + FAD <=> FADH2 + Crotonoyl-CoA (R01175, EC 1.3.8.1, 1.3.8.7, 1.3.99.-). Catalysed by butyryl-CoA dehydrogenase: LW136_10770; acyl-CoA dehydrogenase: LW136_03550, LW136_09770, LW136_12335; acyl-CoA dehydrogenase: LW136_09405.
Step 26: Crotonoyl-CoA <=> (S)-3-Hydroxybutanoyl-CoA. (S)-3-Hydroxybutanoyl-CoA <=> Crotonoyl-CoA + H2O (R03026, EC 4.2.1.17). Catalysed by enoyl-CoA hydratase: LW136_10805; 3-hydroxyacyl-CoA dehydrogenase / enoyl-CoA hydratase / 3-hydroxybutyryl-CoA epimerase / enoyl-CoA isomerase: fadB.
Step 27: (S)-3-Hydroxybutanoyl-CoA <=> Acetoacetyl-CoA. (S)-3-Hydroxybutanoyl-CoA + NAD+ <=> Acetoacetyl-CoA + NADH + H+ (R01975, EC 1.1.1.35). Catalysed by 3-hydroxyacyl-CoA dehydrogenase / enoyl-CoA hydratase / 3-hydroxybutyryl-CoA epimerase / enoyl-CoA isomerase: fadB; 3-hydroxyacyl-CoA dehydrogenase: LW136_21865.
Step 28: Acetoacetyl-CoA <=> Acetyl-CoA. 2 Acetyl-CoA <=> CoA + Acetoacetyl-CoA (R00238, EC 2.3.1.16, 2.3.1.9). Catalysed by acetyl-CoA C-acetyltransferase: LW136_05175, LW136_10765; acetyl-CoA acyltransferase: fadA, LW136_14010.

Citrate cycle (TCA cycle, Krebs cycle) (module M00009, complete in this genome):
Step 1: Acetyl-CoA + Oxaloacetate <=> Citrate. Citrate + CoA <=> Acetyl-CoA + H2O + Oxaloacetate (R00351, EC 2.3.3.1, 2.3.3.5). Catalysed by citrate synthase: gltA (LW136_10530); 2-methylcitrate synthase: prpC (LW136_11395).
Step 2: Citrate <=> Isocitrate. Citrate <=> cis-Aconitate + H2O (R01325, EC 4.2.1.3). Catalysed by aconitate hydratase 2 / 2-methylisocitrate dehydratase: acnB (LW136_11450); aconitate hydratase A / 2-methylisocitrate dehydratase: acnA (LW136_10420). Then: Isocitrate <=> cis-Aconitate + H2O (R01900, EC 4.2.1.3). Catalysed by aconitate hydratase 2 / 2-methylisocitrate dehydratase: acnB; aconitate hydratase A / 2-methylisocitrate dehydratase: acnA. Alternatively: Citrate <=> Isocitrate (R01324, EC 4.2.1.3). Catalysed by aconitate hydratase 2 / 2-methylisocitrate dehydratase: acnB; aconitate hydratase A / 2-methylisocitrate dehydratase: acnA.
Step 3: Isocitrate <=> 2-Oxoglutarate. Isocitrate + NADP+ <=> Oxalosuccinate + NADPH + H+ (R01899, EC 1.1.1.42). Catalysed by isocitrate dehydrogenase: icd (LW136_12860), LW136_12865. Then: Oxalosuccinate <=> 2-Oxoglutarate + CO2 (R00268, EC 1.1.1.42). Catalysed by isocitrate dehydrogenase: icd, LW136_12865. Alternatively: Isocitrate + NADP+ <=> 2-Oxoglutarate + CO2 + NADPH + H+ (R00267, EC 1.1.1.42). Catalysed by isocitrate dehydrogenase: icd, LW136_12865.
Step 4: 2-Oxoglutarate + Enzyme N6-(lipoyl)lysine => [Dihydrolipoyllysine-residue succinyltransferase] S-succinyldihydrolipoyllysine. 2-Oxoglutarate + Thiamin diphosphate <=> 3-Carboxy-1-hydroxypropyl-ThPP + CO2 (R00621, EC 1.2.4.2). Catalysed by 2-oxoglutarate dehydrogenase E1 component: LW136_10555. Then: 3-Carboxy-1-hydroxypropyl-ThPP + Enzyme N6-(lipoyl)lysine <=> [Dihydrolipoyllysine-residue succinyltransferase] S-succinyldihydrolipoyllysine + Thiamin diphosphate (R03316, EC 1.2.4.2). Catalysed by 2-oxoglutarate dehydrogenase E1 component: LW136_10555. Alternatively: 2-Oxoglutarate + Enzyme N6-(lipoyl)lysine <=> [Dihydrolipoyllysine-residue succinyltransferase] S-succinyldihydrolipoyllysine + CO2 (R01700, EC 1.2.4.2). Catalysed by 2-oxoglutarate dehydrogenase E1 component: LW136_10555.
Step 5: [Dihydrolipoyllysine-residue succinyltransferase] S-succinyldihydrolipoyllysine => Succinyl-CoA + Enzyme N6-(dihydrolipoyl)lysine. Succinyl-CoA + Enzyme N6-(dihydrolipoyl)lysine <=> CoA + [Dihydrolipoyllysine-residue succinyltransferase] S-succinyldihydrolipoyllysine (R02570, EC 2.3.1.61). Catalysed by 2-oxoglutarate dehydrogenase E2 component (dihydrolipoamide succinyltransferase): odhB (LW136_10560).
Step 6: Enzyme N6-(dihydrolipoyl)lysine <=> Enzyme N6-(lipoyl)lysine. Enzyme N6-(dihydrolipoyl)lysine + NAD+ <=> Enzyme N6-(lipoyl)lysine + NADH + H+ (R07618, EC 1.8.1.4). Catalysed by dihydrolipoyl dehydrogenase: lpdA (LW136_10565).
Step 7: Succinyl-CoA <=> Succinate. ATP + Succinate + CoA <=> ADP + Orthophosphate + Succinyl-CoA (R00405, EC 6.2.1.5). Catalysed by succinyl-CoA synthetase alpha subunit: sucD (LW136_10575); succinyl-CoA synthetase beta subunit: sucC (LW136_10570). Alternatively: Succinyl-CoA + Acetate <=> Acetyl-CoA + Succinate (R10343, EC 2.8.3.18). Catalysed by succinyl-CoA:acetate CoA-transferase: LW136_02625, LW136_15645.
Step 8: Succinate <=> Fumarate. Quinone + Succinate <=> Hydroquinone + Fumarate (R02164, EC 1.3.5.1). Catalysed by succinate dehydrogenase flavoprotein subunit: sdhA (LW136_10545); succinate dehydrogenase iron-sulfur subunit: LW136_10550; succinate dehydrogenase cytochrome b subunit: sdhC (LW136_10535); succinate dehydrogenase membrane anchor subunit: sdhD (LW136_10540).
Step 9: Fumarate <=> (S)-Malate. (S)-Malate <=> Fumarate + H2O (R01082, EC 4.2.1.2). Catalysed by fumarate hydratase, class I: LW136_16545; fumarate hydratase, class II: LW136_09605.
Step 10: (S)-Malate <=> Oxaloacetate. (S)-Malate + Quinone <=> Oxaloacetate + Hydroquinone (R00361, EC 1.1.5.4). Catalysed by malate dehydrogenase (quinone): mqo (LW136_16765).

Tetrahydrofolate biosynthesis, GTP => THF (module M00126, complete in this genome):
Step 1: GTP <=> Formamidopyrimidine nucleoside triphosphate. GTP + H2O <=> Formamidopyrimidine nucleoside triphosphate (R00428, EC 3.5.4.16). Catalysed by GTP cyclohydrolase IA: folE (LW136_11075), folE (LW136_13020).
Step 2: Formamidopyrimidine nucleoside triphosphate <=> 2,5-Diaminopyrimidine nucleoside triphosphate. Formamidopyrimidine nucleoside triphosphate + H2O <=> 2,5-Diaminopyrimidine nucleoside triphosphate + Formate (R05046, EC 3.5.4.16). Catalysed by GTP cyclohydrolase IA: folE.
Step 3: 2,5-Diaminopyrimidine nucleoside triphosphate <=> 2,5-Diamino-6-(5'-triphosphoryl-3',4'-trihydroxy-2'-oxopentyl)-amino-4-oxopyrimidine (R05048, EC 3.5.4.16). Catalysed by GTP cyclohydrolase IA: folE.
Step 4: 2,5-Diamino-6-(5'-triphosphoryl-3',4'-trihydroxy-2'-oxopentyl)-amino-4-oxopyrimidine <=> 7,8-Dihydroneopterin 3'-triphosphate. 7,8-Dihydroneopterin 3'-triphosphate + H2O <=> 2,5-Diamino-6-(5'-triphosphoryl-3',4'-trihydroxy-2'-oxopentyl)-amino-4-oxopyrimidine (R04639, EC 3.5.4.16). Catalysed by GTP cyclohydrolase IA: folE.
Step 5: 7,8-Dihydroneopterin 3'-triphosphate <=> Dihydroneopterin phosphate. Reaction R04638. No gene is listed for this step.
Step 6: Dihydroneopterin phosphate <=> 7,8-Dihydroneopterin. Reaction R04621. No gene is listed for this step.
- Alternative to steps 5-6: 7,8-Dihydroneopterin 3'-triphosphate <=> 7,8-Dihydroneopterin. 7,8-Dihydroneopterin 3'-triphosphate + 3 H2O <=> 7,8-Dihydroneopterin + 3 Orthophosphate (R04620, EC 3.1.3.1). Catalysed by alkaline phosphatase D: family.
Step 7: 7,8-Dihydroneopterin <=> 6-(Hydroxymethyl)-7,8-dihydropterin. 7,8-Dihydroneopterin <=> Glycolaldehyde + 6-(Hydroxymethyl)-7,8-dihydropterin (R03504, EC 4.1.2.25). Catalysed by 7,8-dihydroneopterin aldolase/epimerase/oxygenase: folB (LW136_19145).
Step 8: 6-(Hydroxymethyl)-7,8-dihydropterin <=> 6-Hydroxymethyl-7,8-dihydropterin diphosphate. ATP + 6-(Hydroxymethyl)-7,8-dihydropterin <=> AMP + 6-Hydroxymethyl-7,8-dihydropterin diphosphate (R03503, EC 2.7.6.3). Catalysed by 2-amino-4-hydroxy-6-hydroxymethyldihydropteridine diphosphokinase: folK (LW136_04775), folK (LW136_19140).
Step 9: From the product of step 7: 6-(Hydroxymethyl)-7,8-dihydropterin <=> Dihydropteroate. 6-(Hydroxymethyl)-7,8-dihydropterin + 4-Aminobenzoate <=> Dihydropteroate + H2O (R03066, EC 2.5.1.15). Catalysed by dihydropteroate synthase: folP (LW136_04660).
Step 10: From the product of step 8: 6-Hydroxymethyl-7,8-dihydropterin diphosphate <=> Dihydropteroate. 6-Hydroxymethyl-7,8-dihydropterin diphosphate + 4-Aminobenzoate <=> Diphosphate + Dihydropteroate (R03067, EC 2.5.1.15). Catalysed by dihydropteroate synthase: folP.
Step 11: Dihydropteroate <=> Dihydrofolate. ATP + Dihydropteroate + L-Glutamate <=> ADP + Orthophosphate + Dihydrofolate (R02237, EC 6.3.2.12, 6.3.2.17). Catalysed by dihydrofolate synthase / folylpolyglutamate synthase: folC (LW136_10145).
Step 12: Dihydrofolate <=> Tetrahydrofolate. Tetrahydrofolate + NAD+ <=> Dihydrofolate + NADH + H+ (R00936, EC 1.5.1.3). Catalysed by dihydrofolate reductase: LW136_01220; dihydromonapterin reductase / dihydrofolate reductase: folM (LW136_16605). Alternatively: Tetrahydrofolate + NADP+ <=> Dihydrofolate + NADPH + H+ (R00939, EC 1.5.1.3). Catalysed by dihydrofolate reductase: LW136_01220; dihydromonapterin reductase / dihydrofolate reductase: folM.

De novo purine biosynthesis, PRPP + glutamine => IMP (module M00048, complete in this genome):
Step 1: 5-Phospho-alpha-D-ribose 1-diphosphate + L-Glutamine <=> 5-Phosphoribosylamine. 5-Phosphoribosylamine + Diphosphate + L-Glutamate <=> L-Glutamine + 5-Phospho-alpha-D-ribose 1-diphosphate + H2O (R01072, EC 2.4.2.14). Catalysed by amidophosphoribosyltransferase: purF (LW136_10160).
Step 2: 5-Phosphoribosylamine <=> 5'-Phosphoribosylglycinamide. ATP + 5-Phosphoribosylamine + Glycine <=> ADP + Orthophosphate + 5'-Phosphoribosylglycinamide (R04144, EC 6.3.4.13). Catalysed by phosphoribosylamine---glycine ligase: purD (LW136_04845).
Step 3: 5'-Phosphoribosylglycinamide <=> 5'-Phosphoribosyl-N-formylglycinamide. 10-Formyltetrahydrofolate + 5'-Phosphoribosylglycinamide <=> Tetrahydrofolate + 5'-Phosphoribosyl-N-formylglycinamide (R04325, EC 2.1.2.2). Catalysed by phosphoribosylglycinamide formyltransferase 1: purN (LW136_15820). Alternatively: Formate + ATP + 5'-Phosphoribosylglycinamide <=> ADP + Orthophosphate + 5'-Phosphoribosyl-N-formylglycinamide (R06974, EC 6.3.1.21). Catalysed by phosphoribosylglycinamide formyltransferase 2: purT (LW136_16345).
Step 4: 5'-Phosphoribosyl-N-formylglycinamide <=> 2-(Formamido)-N1-(5'-phosphoribosyl)acetamidine. ATP + 5'-Phosphoribosyl-N-formylglycinamide + L-Glutamine + H2O <=> ADP + Orthophosphate + 2-(Formamido)-N1-(5'-phosphoribosyl)acetamidine + L-Glutamate (R04463, EC 6.3.5.3). Catalysed by phosphoribosylformylglycinamidine synthase: purL (LW136_16380).
Step 5: 2-(Formamido)-N1-(5'-phosphoribosyl)acetamidine <=> Aminoimidazole ribotide. ATP + 2-(Formamido)-N1-(5'-phosphoribosyl)acetamidine <=> ADP + Orthophosphate + Aminoimidazole ribotide (R04208, EC 6.3.3.1). Catalysed by phosphoribosylformylglycinamidine cyclo-ligase: purM (LW136_15815).
Step 6: Aminoimidazole ribotide <=> 5-Carboxyamino-1-(5-phospho-D-ribosyl)imidazole. ATP + Aminoimidazole ribotide + HCO3- <=> ADP + Orthophosphate + 5-Carboxyamino-1-(5-phospho-D-ribosyl)imidazole (R07404, EC 6.3.4.18). Catalysed by 5-(carboxyamino)imidazole ribonucleotide synthase: LW136_21275.
Step 7: 5-Carboxyamino-1-(5-phospho-D-ribosyl)imidazole <=> 1-(5-Phospho-D-ribosyl)-5-amino-4-imidazolecarboxylate (R07405, EC 5.4.99.18). Catalysed by 5-(carboxyamino)imidazole ribonucleotide mutase: purE (LW136_21280).
Step 8: 1-(5-Phospho-D-ribosyl)-5-amino-4-imidazolecarboxylate <=> 1-(5'-Phosphoribosyl)-5-amino-4-(N-succinocarboxamide)-imidazole. ATP + 1-(5-Phospho-D-ribosyl)-5-amino-4-imidazolecarboxylate + L-Aspartate <=> ADP + Orthophosphate + 1-(5'-Phosphoribosyl)-5-amino-4-(N-succinocarboxamide)-imidazole (R04591, EC 6.3.2.6). Catalysed by phosphoribosylaminoimidazole-succinocarboxamide synthase: LW136_15600.
Step 9: 1-(5'-Phosphoribosyl)-5-amino-4-(N-succinocarboxamide)-imidazole <=> 1-(5'-Phosphoribosyl)-5-amino-4-imidazolecarboxamide. 1-(5'-Phosphoribosyl)-5-amino-4-(N-succinocarboxamide)-imidazole <=> Fumarate + 1-(5'-Phosphoribosyl)-5-amino-4-imidazolecarboxamide (R04559, EC 4.3.2.2). Catalysed by adenylosuccinate lyase: purB (LW136_12885).
Step 10: 1-(5'-Phosphoribosyl)-5-amino-4-imidazolecarboxamide <=> 1-(5'-Phosphoribosyl)-5-formamido-4-imidazolecarboxamide. 10-Formyltetrahydrofolate + 1-(5'-Phosphoribosyl)-5-amino-4-imidazolecarboxamide <=> Tetrahydrofolate + 1-(5'-Phosphoribosyl)-5-formamido-4-imidazolecarboxamide (R04560, EC 2.1.2.3). Catalysed by phosphoribosylaminoimidazolecarboxamide formyltransferase / IMP cyclohydrolase: purH (LW136_04850).
Step 11: 1-(5'-Phosphoribosyl)-5-formamido-4-imidazolecarboxamide <=> IMP. IMP + H2O <=> 1-(5'-Phosphoribosyl)-5-formamido-4-imidazolecarboxamide (R01127, EC 3.5.4.10). Catalysed by phosphoribosylaminoimidazolecarboxamide formyltransferase / IMP cyclohydrolase: purH.

Valine/isoleucine biosynthesis, pyruvate => valine / 2-oxobutanoate => isoleucine (module M00019, complete in this genome):
Step 1: Pyruvate <=> (S)-2-Acetolactate. (S)-2-Acetolactate + CO2 <=> 2 Pyruvate (R00226, EC 2.2.1.6). Catalysed by acetolactate synthase I/II/III large subunit: LW136_04955; acetolactate synthase I/III small subunit: ilvN (LW136_04960).
Step 2: (S)-2-Acetolactate <=> 3-Hydroxy-3-methyl-2-oxobutanoic acid (R05071, EC 1.1.1.86). Catalysed by ketol-acid reductoisomerase: ilvC (LW136_04965).
Step 3: 3-Hydroxy-3-methyl-2-oxobutanoic acid => (R)-2,3-Dihydroxy-3-methylbutanoate. (R)-2,3-Dihydroxy-3-methylbutanoate + NADP+ <=> 3-Hydroxy-3-methyl-2-oxobutanoic acid + NADPH + H+ (R04440, EC 1.1.1.86). Catalysed by ketol-acid reductoisomerase: ilvC.
- Alternative to steps 2-3: (S)-2-Acetolactate => (R)-2,3-Dihydroxy-3-methylbutanoate. (R)-2,3-Dihydroxy-3-methylbutanoate + NADP+ <=> (S)-2-Acetolactate + NADPH + H+ (R04439, EC 1.1.1.86). Catalysed by ketol-acid reductoisomerase: ilvC.
Step 4: (R)-2,3-Dihydroxy-3-methylbutanoate <=> 3-Methyl-2-oxobutanoic acid. (R)-2,3-Dihydroxy-3-methylbutanoate <=> 3-Methyl-2-oxobutanoic acid + H2O (R04441, EC 4.2.1.9). Catalysed by dihydroxy-acid dehydratase: ilvD (LW136_01245).
Step 5: 3-Methyl-2-oxobutanoic acid <=> L-Valine. L-Valine + 2-Oxoglutarate <=> 3-Methyl-2-oxobutanoic acid + L-Glutamate (R01214, EC 2.6.1.42). Catalysed by branched-chain amino acid aminotransferase: ilvE (LW136_02175).
Step 6: New starting compound: 2-Oxobutanoate <=> (S)-2-Aceto-2-hydroxybutanoate. Pyruvate + 2-Oxobutanoate <=> (S)-2-Aceto-2-hydroxybutanoate + CO2 (R08648, EC 2.2.1.6). Catalysed by acetolactate synthase I/II/III large subunit: LW136_04955; acetolactate synthase I/III small subunit: ilvN.
Step 7: (S)-2-Aceto-2-hydroxybutanoate <=> (R)-3-Hydroxy-3-methyl-2-oxopentanoate (R05069, EC 1.1.1.86). Catalysed by ketol-acid reductoisomerase: ilvC.
Step 8: (R)-3-Hydroxy-3-methyl-2-oxopentanoate => (R)-2,3-Dihydroxy-3-methylpentanoate. (R)-2,3-Dihydroxy-3-methylpentanoate + NADP+ <=> (R)-3-Hydroxy-3-methyl-2-oxopentanoate + NADPH + H+ (R05068, EC 1.1.1.86). Catalysed by ketol-acid reductoisomerase: ilvC.
Step 9: (R)-2,3-Dihydroxy-3-methylpentanoate <=> (S)-3-Methyl-2-oxopentanoic acid. (R)-2,3-Dihydroxy-3-methylpentanoate <=> (S)-3-Methyl-2-oxopentanoic acid + H2O (R05070, EC 4.2.1.9). Catalysed by dihydroxy-acid dehydratase: ilvD.
Step 10: (S)-3-Methyl-2-oxopentanoic acid <=> L-Isoleucine. L-Isoleucine + 2-Oxoglutarate <=> (S)-3-Methyl-2-oxopentanoic acid + L-Glutamate (R02199, EC 2.6.1.42). Catalysed by branched-chain amino acid aminotransferase: ilvE.

Heme biosynthesis, plants and bacteria, glutamate => heme (module M00121, complete in this genome):
Step 1: L-Glutamate <=> L-Glutamyl-tRNA(Glu). tRNA(Glu) + L-Glutamate + ATP <=> L-Glutamyl-tRNA(Glu) + Diphosphate + AMP (R05578, EC 6.1.1.17). Catalysed by glutamyl-tRNA synthetase: gltX (LW136_06205).
Step 2: L-Glutamyl-tRNA(Glu) <=> (S)-4-Amino-5-oxopentanoate. L-Glutamyl-tRNA(Glu) + NADPH + H+ <=> (S)-4-Amino-5-oxopentanoate + tRNA(Glu) + NADP+ (R04109, EC 1.2.1.70). Catalysed by glutamyl-tRNA reductase: hemA (LW136_05310).
